Homo sapiens (matthiaskoenig/cy3sbml): Expanded DAG metabolism
Organism: Homo sapiens
70 reactions and 21 genes.

- Glycerol 3-phosphate + Lnlccoa c → Alpha hs 18 2 + CoA in the cytosol. GPAM hs 18 2, encoded by GPAM.
- Alpha hs 18 2 + Arachdcoa c → CoA + Pa hs 18 2 20 4 in the cytosol. AGPAT1 18 2 20 4, encoded by AGPAT5 or AGPAT1 or GPAT4 [AGPAT6] or AGPAT3 or AGPAT2 or AGPAT4.
- H2O + Pa hs 18 2 20 4 → Dag hs 18 2 20 4 + Phosphate in the cytosol. PPAP 18 2 20 4, encoded by PLPP2 [PPAP2C] or PLPP1 [PPAP2A] or PLPP3 [PPAP2B].
- Dag hs 18 2 20 4 + H2O → Arachd c + H+ + Mag hs 18 2 in the cytosol. LPS2 18 2 20 4, encoded by LPL.
- H2O + Mag hs 18 2 → Glycerol + H+ + Lnlc c in the cytosol. LPS3 hs 18 2, encoded by MGLL.
- ADP + H+ + Pa hs 18 2 20 4 ⇌ ATP + Dag hs 18 2 20 4 in the cytosol. DAGK hs 18 2 20 4, encoded by DGKD or DGKZ or DGKQ or DGKB or DGKA or DGKG or DGKI or DGKE or DGKH.
- Alpha hs 18 2 + Lnlccoa c → CoA + Pa hs 18 2 18 2 in the cytosol. AGPAT1 18 2 18 2, encoded by AGPAT5 or AGPAT1 or GPAT4 [AGPAT6] or AGPAT3 or AGPAT2 or AGPAT4.
- ADP + H+ + Pa hs 18 2 18 2 ⇌ ATP + Dag hs 18 2 18 2 in the cytosol. DAGK hs 18 2 18 2, encoded by DGKD or DGKZ or DGKQ or DGKB or DGKA or DGKG or DGKI or DGKE or DGKH.
- Dag hs 18 2 18 2 + H2O → H+ + Lnlc c + Mag hs 18 2 in the cytosol. LPS2 18 2 18 2, encoded by LPL.
- H2O + Pa hs 18 2 18 2 → Dag hs 18 2 18 2 + Phosphate in the cytosol. PPAP 18 2 18 2, encoded by PLPP2 [PPAP2C] or PLPP1 [PPAP2A] or PLPP3 [PPAP2B].
- Glycerol 3-phosphate + Octadecenoyl-CoA (n-C18:1CoA) → Alpha hs 18 1 + CoA in the cytosol. GPAM hs 18 1, encoded by GPAM.
- Alpha hs 18 1 + Arachdcoa c → CoA + Pa hs 18 1 20 4 in the cytosol. AGPAT1 18 1 20 4, encoded by AGPAT5 or AGPAT1 or GPAT4 [AGPAT6] or AGPAT3 or AGPAT2 or AGPAT4.
- ADP + H+ + Pa hs 18 1 20 4 ⇌ ATP + Dag hs 18 1 20 4 in the cytosol. DAGK hs 18 1 20 4, encoded by DGKD or DGKZ or DGKQ or DGKB or DGKA or DGKG or DGKI or DGKE or DGKH.
- Dag hs 18 1 20 4 + H2O → Arachd c + H+ + Monoacylglycerol 2(homo sapiens C18:1) cytosol in the cytosol. LPS2 18 1 20 4, encoded by LPL.
- H2O + Monoacylglycerol 2(homo sapiens C18:1) cytosol → Glycerol + H+ + Octadecenoate (n-C18:1) in the cytosol. LPS3 hs 18 1, encoded by MGLL.
- H2O + Pa hs 18 1 20 4 → Dag hs 18 1 20 4 + Phosphate in the cytosol. PPAP 18 1 20 4, encoded by PLPP2 [PPAP2C] or PLPP1 [PPAP2A] or PLPP3 [PPAP2B].
- Alpha hs 18 1 + Lnlccoa c → CoA + Pa hs 18 1 18 2 in the cytosol. AGPAT1 18 1 18 2, encoded by AGPAT5 or AGPAT1 or GPAT4 [AGPAT6] or AGPAT3 or AGPAT2 or AGPAT4.
- ADP + H+ + Pa hs 18 1 18 2 ⇌ ATP + Dag hs 18 1 18 2 in the cytosol. DAGK hs 18 1 18 2, encoded by DGKD or DGKZ or DGKQ or DGKB or DGKA or DGKG or DGKI or DGKE or DGKH.
- Dag hs 18 1 18 2 + H2O → H+ + Lnlc c + Monoacylglycerol 2(homo sapiens C18:1) cytosol in the cytosol. LPS2 18 1 18 2, encoded by LPL.
- H2O + Pa hs 18 1 18 2 → Dag hs 18 1 18 2 + Phosphate in the cytosol. PPAP 18 1 18 2, encoded by PLPP2 [PPAP2C] or PLPP1 [PPAP2A] or PLPP3 [PPAP2B].
- Alpha hs 18 1 + Octadecenoyl-CoA (n-C18:1CoA) → CoA + Pa hs 18 1 18 1 in the cytosol. AGPAT1 18 1 18 1, encoded by AGPAT5 or AGPAT1 or GPAT4 [AGPAT6] or AGPAT3 or AGPAT2 or AGPAT4.
- ADP + H+ + Pa hs 18 1 18 1 ⇌ ATP + Dag hs 18 1 18 1 in the cytosol. DAGK hs 18 1 18 1, encoded by DGKD or DGKZ or DGKQ or DGKB or DGKA or DGKG or DGKI or DGKE or DGKH.
- Dag hs 18 1 18 1 + H2O → H+ + Monoacylglycerol 2(homo sapiens C18:1) cytosol + Octadecenoate (n-C18:1) in the cytosol. LPS2 18 1 18 1, encoded by LPL.
- H2O + Pa hs 18 1 18 1 → Dag hs 18 1 18 1 + Phosphate in the cytosol. PPAP 18 1 18 1, encoded by PLPP2 [PPAP2C] or PLPP1 [PPAP2A] or PLPP3 [PPAP2B].
- Glycerol 3-phosphate + Stearoyl-CoA (n-C18:0CoA) → Alpha hs 18 0 + CoA in the cytosol. GPAM hs 18 0, encoded by GPAM.
- Alpha hs 18 0 + Arachdcoa c → CoA + Phosphatidic acid (homo sapiens, C18:0, C20:4) cytosol in the cytosol. AGPAT1 18 0 20 4, encoded by AGPAT5 or AGPAT1 or GPAT4 [AGPAT6] or AGPAT3 or AGPAT2 or AGPAT4.
- ADP + H+ + Phosphatidic acid (homo sapiens, C18:0, C20:4) cytosol ⇌ ATP + Diacylglycerol (homo sapiens, C18:0, C20:4) cytosol in the cytosol. DAGK hs 18 0 20 4, encoded by DGKD or DGKZ or DGKQ or DGKB or DGKA or DGKG or DGKI or DGKE or DGKH.
- Diacylglycerol (homo sapiens, C18:0, C20:4) cytosol + H2O → Arachd c + H+ + Monoacylglycerol 2 (homo sapiens C18:0) cytosol in the cytosol. LPS2 18 0 20 4, encoded by LPL.
- H2O + Monoacylglycerol 2 (homo sapiens C18:0) cytosol → Glycerol + H+ + Octadecanoate (n-C18:0) in the cytosol. LPS3 hs 18 0, encoded by MGLL.
- H2O + Phosphatidic acid (homo sapiens, C18:0, C20:4) cytosol → Diacylglycerol (homo sapiens, C18:0, C20:4) cytosol + Phosphate in the cytosol. PPAP 18 0 20 4, encoded by PLPP2 [PPAP2C] or PLPP1 [PPAP2A] or PLPP3 [PPAP2B].
- Alpha hs 18 0 + Lnlccoa c → CoA + Pa hs 18 0 18 2 in the cytosol. AGPAT1 18 0 18 2, encoded by AGPAT5 or AGPAT1 or GPAT4 [AGPAT6] or AGPAT3 or AGPAT2 or AGPAT4.
- ADP + H+ + Pa hs 18 0 18 2 ⇌ ATP + Dag hs 18 0 18 2 in the cytosol. DAGK hs 18 0 18 2, encoded by DGKD or DGKZ or DGKQ or DGKB or DGKA or DGKG or DGKI or DGKE or DGKH.
- Dag hs 18 0 18 2 + H2O → H+ + Lnlc c + Monoacylglycerol 2 (homo sapiens C18:0) cytosol in the cytosol. LPS2 18 0 18 2, encoded by LPL.
- H2O + Pa hs 18 0 18 2 → Dag hs 18 0 18 2 + Phosphate in the cytosol. PPAP 18 0 18 2, encoded by PLPP2 [PPAP2C] or PLPP1 [PPAP2A] or PLPP3 [PPAP2B].
- Alpha hs 18 0 + Octadecenoyl-CoA (n-C18:1CoA) → CoA + Pa hs 18 0 18 1 in the cytosol. AGPAT1 18 0 18 1, encoded by AGPAT5 or AGPAT1 or GPAT4 [AGPAT6] or AGPAT3 or AGPAT2 or AGPAT4.
- ADP + H+ + Pa hs 18 0 18 1 ⇌ ATP + Dag hs 18 0 18 1 in the cytosol. DAGK hs 18 0 18 1, encoded by DGKD or DGKZ or DGKQ or DGKB or DGKA or DGKG or DGKI or DGKE or DGKH.
- Dag hs 18 0 18 1 + H2O → H+ + Monoacylglycerol 2 (homo sapiens C18:0) cytosol + Octadecenoate (n-C18:1) in the cytosol. LPS2 18 0 18 1, encoded by LPL.
- H2O + Pa hs 18 0 18 1 → Dag hs 18 0 18 1 + Phosphate in the cytosol. PPAP 18 0 18 1, encoded by PLPP2 [PPAP2C] or PLPP1 [PPAP2A] or PLPP3 [PPAP2B].
- Alpha hs 18 0 + Stearoyl-CoA (n-C18:0CoA) → CoA + Pa hs 18 0 18 0 in the cytosol. AGPAT1 18 0 18 0, encoded by AGPAT5 or AGPAT1 or GPAT4 [AGPAT6] or AGPAT3 or AGPAT2 or AGPAT4.
- ADP + H+ + Pa hs 18 0 18 0 ⇌ ATP + Dag hs 18 0 18 0 in the cytosol. DAGK hs 18 0 18 0, encoded by DGKD or DGKZ or DGKQ or DGKB or DGKA or DGKG or DGKI or DGKE or DGKH.
- Dag hs 18 0 18 0 + H2O → H+ + Monoacylglycerol 2 (homo sapiens C18:0) cytosol + Octadecanoate (n-C18:0) in the cytosol. LPS2 18 0 18 0, encoded by LPL.
- H2O + Pa hs 18 0 18 0 → Dag hs 18 0 18 0 + Phosphate in the cytosol. PPAP 18 0 18 0, encoded by PLPP2 [PPAP2C] or PLPP1 [PPAP2A] or PLPP3 [PPAP2B].
- Glycerol 3-phosphate + Palmitoyl-CoA (n-C16:0CoA) → Alpha hs 16 0 + CoA in the cytosol. GPAM hs 16 0, encoded by GPAM.
- Alpha hs 16 0 + Arachdcoa c → CoA + Pa hs 16 0 20 4 in the cytosol. AGPAT1 16 0 20 4, encoded by AGPAT5 or AGPAT1 or GPAT4 [AGPAT6] or AGPAT3 or AGPAT2 or AGPAT4.
- ADP + H+ + Pa hs 16 0 20 4 ⇌ ATP + Dag hs 16 0 20 4 in the cytosol. DAGK hs 16 0 20 4, encoded by DGKD or DGKZ or DGKQ or DGKB or DGKA or DGKG or DGKI or DGKE or DGKH.
- Dag hs 16 0 20 4 + H2O → Arachd c + H+ + Mag hs 16 0 in the cytosol. LPS2 16 0 20 4, encoded by LPL.
- H2O + Mag hs 16 0 → Glycerol + H+ + Hexadecanoate (n-C16:0) in the cytosol. LPS3 hs 16 0, encoded by MGLL.
- H2O + Pa hs 16 0 20 4 → Dag hs 16 0 20 4 + Phosphate in the cytosol. PPAP 16 0 20 4, encoded by PLPP2 [PPAP2C] or PLPP1 [PPAP2A] or PLPP3 [PPAP2B].
- Alpha hs 16 0 + Lnlccoa c → CoA + Pa hs 16 0 18 2 in the cytosol. AGPAT1 16 0 18 2, encoded by AGPAT5 or AGPAT1 or GPAT4 [AGPAT6] or AGPAT3 or AGPAT2 or AGPAT4.
- ADP + H+ + Pa hs 16 0 18 2 ⇌ ATP + Dag hs 16 0 18 2 in the cytosol. DAGK hs 16 0 18 2, encoded by DGKD or DGKZ or DGKQ or DGKB or DGKA or DGKG or DGKI or DGKE or DGKH.
- Dag hs 16 0 18 2 + H2O → H+ + Lnlc c + Mag hs 16 0 in the cytosol. LPS2 16 0 18 2, encoded by LPL.
- H2O + Pa hs 16 0 18 2 → Dag hs 16 0 18 2 + Phosphate in the cytosol. PPAP 16 0 18 2, encoded by PLPP2 [PPAP2C] or PLPP1 [PPAP2A] or PLPP3 [PPAP2B].
- Alpha hs 16 0 + Octadecenoyl-CoA (n-C18:1CoA) → CoA + Pa hs 16 0 18 1 in the cytosol. AGPAT1 16 0 18 1, encoded by AGPAT5 or AGPAT1 or GPAT4 [AGPAT6] or AGPAT3 or AGPAT2 or AGPAT4.
- ADP + H+ + Pa hs 16 0 18 1 ⇌ ATP + Diacylglycerol (homo sapiens, C16:0, C18:1) cytosol in the cytosol. DAGK hs 16 0 18 1, encoded by DGKD or DGKZ or DGKQ or DGKB or DGKA or DGKG or DGKI or DGKE or DGKH.
- Diacylglycerol (homo sapiens, C16:0, C18:1) cytosol + H2O → H+ + Mag hs 16 0 + Octadecenoate (n-C18:1) in the cytosol. LPS2 16 0 18 1, encoded by LPL.
- H2O + Pa hs 16 0 18 1 → Diacylglycerol (homo sapiens, C16:0, C18:1) cytosol + Phosphate in the cytosol. PPAP 16 0 18 1, encoded by PLPP2 [PPAP2C] or PLPP1 [PPAP2A] or PLPP3 [PPAP2B].
- Alpha hs 16 0 + Stearoyl-CoA (n-C18:0CoA) → CoA + Pa hs 16 0 18 0 in the cytosol. AGPAT1 16 0 18 0, encoded by AGPAT5 or AGPAT1 or GPAT4 [AGPAT6] or AGPAT3 or AGPAT2 or AGPAT4.
- ADP + H+ + Pa hs 16 0 18 0 ⇌ ATP + Diacylglycerol (homo sapiens, C16:0, C18:0) cytosol in the cytosol. DAGK hs 16 0 18 0, encoded by DGKD or DGKZ or DGKQ or DGKB or DGKA or DGKG or DGKI or DGKE or DGKH.
- Diacylglycerol (homo sapiens, C16:0, C18:0) cytosol + H2O → H+ + Mag hs 16 0 + Octadecanoate (n-C18:0) in the cytosol. LPS2 16 0 18 0, encoded by LPL.
- H2O + Pa hs 16 0 18 0 → Diacylglycerol (homo sapiens, C16:0, C18:0) cytosol + Phosphate in the cytosol. PPAP 16 0 18 0, encoded by PLPP2 [PPAP2C] or PLPP1 [PPAP2A] or PLPP3 [PPAP2B].
- Alpha hs 16 0 + Palmitoyl-CoA (n-C16:0CoA) → CoA + Pa hs 16 0 16 0 in the cytosol. AGPAT1 16 0 16 0, encoded by AGPAT5 or AGPAT1 or GPAT4 [AGPAT6] or AGPAT3 or AGPAT2 or AGPAT4.
- ADP + H+ + Pa hs 16 0 16 0 ⇌ ATP + Dag hs 16 0 16 0 in the cytosol. DAGK hs 16 0 16 0, encoded by DGKD or DGKZ or DGKQ or DGKB or DGKA or DGKG or DGKI or DGKE or DGKH.
- Dag hs 16 0 16 0 + H2O → H+ + Hexadecanoate (n-C16:0) + Mag hs 16 0 in the cytosol. LPS2 16 0 16 0, encoded by LPL.
- H2O + Pa hs 16 0 16 0 → Dag hs 16 0 16 0 + Phosphate in the cytosol. PPAP 16 0 16 0, encoded by PLPP2 [PPAP2C] or PLPP1 [PPAP2A] or PLPP3 [PPAP2B].
- Arachdcoa c + Glycerol 3-phosphate → Alpha hs 20 4 + CoA in the cytosol. GPAM hs 20 4, encoded by GPAM.
- Alpha hs 20 4 + Arachdcoa c → CoA + Pa hs 20 4 20 4 in the cytosol. AGPAT1 20 4 20 4, encoded by AGPAT5 or AGPAT1 or GPAT4 [AGPAT6] or AGPAT3 or AGPAT2 or AGPAT4.
- ADP + H+ + Pa hs 20 4 20 4 ⇌ ATP + Dag hs 20 4 20 4 in the cytosol. DAGK hs 20 4 20 4, encoded by DGKD or DGKZ or DGKQ or DGKB or DGKA or DGKG or DGKI or DGKE or DGKH.
- Dag hs 20 4 20 4 + H2O → Arachd c + H+ + Monoglycerol 2 (homo sapiens C20:4) cytosol in the cytosol. LPS2 20 4 20 4, encoded by LPL.
- H2O + Monoglycerol 2 (homo sapiens C20:4) cytosol → Arachd c + Glycerol + H+ in the cytosol. LPS3 hs 20 4, encoded by MGLL.
- H2O + Pa hs 20 4 20 4 → Dag hs 20 4 20 4 + Phosphate in the cytosol. PPAP 20 4 20 4, encoded by PLPP2 [PPAP2C] or PLPP1 [PPAP2A] or PLPP3 [PPAP2B].